A KEGG organism pathway
Organism: Shewanella baltica OS117 (Prokaryotes > Bacteria > other Gammaproteobacteria > Shewanella)
The steps and any description are KEGG's general ones. This genome's genes are matched to them by orthology.

Reactions
* Propenoyl-CoA <=> 3-Hydroxypropionyl-CoA. 3-Hydroxypropionyl-CoA <=> Propenoyl-CoA + H2O (R03045, EC 4.2.1.17). Catalysed by 3-hydroxyacyl-CoA dehydrogenase / enoyl-CoA hydratase / 3-hydroxybutyryl-CoA epimerase: Sbal117_2899; 3-hydroxyacyl-CoA dehydrogenase / enoyl-CoA hydratase / 3-hydroxybutyryl-CoA epimerase / enoyl-CoA isomerase: Sbal117_0021.
* 3-Oxopropanoate => Acetyl-CoA. 3-Oxopropanoate + CoA + NAD+ <=> Acetyl-CoA + CO2 + NADH + H+ (R00705, EC 1.2.1.18, 1.2.1.27). Catalysed by malonate-semialdehyde dehydrogenase (acetylating) / methylmalonate-semialdehyde dehydrogenase: Sbal117_1194, Sbal117_1606.
* 3-Oxopropanoate => Acetyl-CoA. 3-Oxopropanoate + CoA + NADP+ <=> Acetyl-CoA + CO2 + NADPH + H+ (R00706, EC 1.2.1.18). Catalysed by malonate-semialdehyde dehydrogenase (acetylating) / methylmalonate-semialdehyde dehydrogenase: Sbal117_1194, Sbal117_1606.
* 3-Oxopropanoate <=> beta-Alanine. L-Alanine + 3-Oxopropanoate <=> Pyruvate + beta-Alanine (R00907, EC 2.6.1.18). Catalysed by beta-alanine--pyruvate transaminase: Sbal117_1195.
* beta-Alanine <=> 3-Oxopropanoate. beta-Alanine + 2-Oxoglutarate <=> 3-Oxopropanoate + L-Glutamate (R00908, EC 2.6.1.19). Catalysed by 4-aminobutyrate aminotransferase / (S)-3-amino-2-methylpropionate transaminase / 5-aminovalerate transaminase: Sbal117_1216.
* beta-Alanine => Pantothenate. ATP + (R)-Pantoate + beta-Alanine <=> AMP + Diphosphate + Pantothenate (R02473, EC 6.3.2.1). Catalysed by pantoate--beta-alanine ligase: Sbal117_3638.

Compounds on the reference map, across all species
Acetyl-CoA; L-Aspartate; Malonyl-CoA; beta-Alanine; Propanoyl-CoA; Uracil; L-Histidine; 3-Oxopropanoate; Spermidine; 4-Aminobutanoate; Malonate; Carnosine; 5,6-Dihydrouracil; 4-Aminobutyraldehyde; Spermine; Propynoate; Pantothenate; Propenoyl-CoA; 1,3-Diaminopropane; 3-Hydroxypropanoate; N-Acetyl-beta-alanine; beta-Alanyl-N(pi)-methyl-L-histidine; beta-Alanyl-CoA; 3-Ureidopropionate; D-4'-Phosphopantothenate; Quinolinate; beta-Alanyl-L-arginine; beta-Alanyl-L-lysine; 3-Aminopropanal; 3-Hydroxypropionyl-CoA; beta-Nitropropanoate; 3-Aminopropiononitrile

The pathway described above: beta-Alanine metabolism - Shewanella baltica OS117
KEGG pathway sbs00410
Class: Metabolism > Metabolism of other amino acids

Related pathways
* Fatty acid biosynthesis; Pyrimidine metabolism; Alanine, aspartate and glutamate metabolism; Arginine and proline metabolism; Cyanoamino acid metabolism; Propanoate metabolism; Pantothenate and CoA biosynthesis
